sucrose degradation II (sucrose synthase) in an organism or community that the file does not name
Subsystem of miBC2022_Pumilibacter_muris_CLA_AA_M08-draft (thh32/MiMiC2), a genome-scale metabolic model of an organism or community that the file does not name. It holds 10 reactions and 3 genes.

1. UTP:alpha-D-glucose-1-phosphate uridylyltransferase (rxn00213_c0), EC 2.7.7.64, 2.7.7.9
   Glucose-1-phosphate + UTP <-> PPi + UDP-glucose  (cytosol)
   Genes: NODE_11_length_57146_cov_369.013037_50856_51716

2. alpha-D-Glucose 1-phosphate 1,6-phosphomutase (rxn00704_c0), EC 5.4.2.2, 2.7.5.1
   Glucose-1-phosphate <-> D-glucose-6-phosphate  (cytosol)
   Genes: NODE_7_length_161188_cov_341.758775_77512_75989

3. D-glucose-6-phosphate aldose-ketose-isomerase (rxn00558_c0), EC 5.3.1.9
   D-glucose-6-phosphate <-> D-fructose-6-phosphate  (cytosol)
   Genes: NODE_1_length_542186_cov_348.989008_220667_221995

4. beta-D-Glucose 6-phosphate ketol-isomerase (rxn02380_c0), EC 5.3.1.9
   beta-D-Glucose 6-phosphate <-> D-fructose-6-phosphate  (cytosol)
   Genes: NODE_1_length_542186_cov_348.989008_220667_221995

5. alpha-D-Glucose 6-phosphate ketol-isomerase (rxn01977_c0), EC 5.3.1.9
   D-glucose-6-phosphate <-> beta-D-Glucose 6-phosphate  (cytosol)
   Genes: NODE_1_length_542186_cov_348.989008_220667_221995

6. alpha-D-glucose 1,6-phosphomutase (rxn12204_c0), EC 5.4.2.2, 2.7.5.1
   Glucose-1-phosphate <-> beta-D-Glucose 6-phosphate  (cytosol)
   Genes: NODE_7_length_161188_cov_341.758775_77512_75989

7. D-Ribose 1,5-phosphomutase (rxn00778_c0), EC 5.4.2.2, 2.7.5.1
   Ribose 1-phosphate <-> ribose-5-phosphate  (cytosol)
   Genes: NODE_7_length_161188_cov_341.758775_77512_75989

8. alpha-D-Hexose 1-phosphate 1,6-phosphomutase (rxn02379_c0), EC 5.4.2.2, 2.7.5.1
   alpha-D-Hexose 1-phosphate <-> alpha-D-Hexose 6-phosphate  (cytosol)
   Genes: NODE_7_length_161188_cov_341.758775_77512_75989

9. D-Ribose 1,5-phosphomutase (rxn15115_c0), EC 5.4.2.2, 2.7.5.1
   Ribose 1-phosphate <-> alpha-D-Ribose 5-phosphate  (cytosol)
   Genes: NODE_7_length_161188_cov_341.758775_77512_75989

10. alpha-D-Glucose 6-phosphate ketol-isomerase (rxn15364_c0), EC 5.3.1.9
   6-O-phosphonato-alpha-D-glucopyranose <-> 6-O-phosphonato-beta-D-fructofuranose  (cytosol)
   Genes: NODE_1_length_542186_cov_348.989008_220667_221995